One subsystem of Path2Models BMID000000141004, a genome-scale metabolic model of Corynebacterium pseudotuberculosis P54B96: 9 reactions and 4 genes.
The model assigns no subsystems; reactions are grouped by the KEGG pathway of their KEGG reaction, so a group may be only a fragment of its pathway. Arrows are two-way because the pipeline did not curate directions.

1. (S)-3-Hydroxybutanoyl-CoA hydro-lyase, EC 4.2.1.-, 4.2.1.116, 4.2.1.17, 4.2.1.55
   H2O + crotonoyl-CoA(4-) ⇌ (S)-3-hydroxybutanoyl-CoA(4-)  (intracellular)
   Genes: CpP54B96_0622

2. (S)-Hydroxyhexanoyl-CoA hydro-lyase, EC 4.2.1.-, 4.2.1.17, 4.2.1.74
   H2O + trans-hex-2-enoyl-CoA ⇌ (S)-3-hydroxyhexanoyl-CoA  (intracellular)
   Genes: CpP54B96_0622

3. (S)-Hydroxyoctanoyl-CoA hydro-lyase, EC 4.2.1.17, 4.2.1.74
   H2O + trans-oct-2-enoyl-CoA ⇌ (S)-3-hydroxyoctanoyl-CoA  (intracellular)
   Genes: CpP54B96_0622

4. (S)-Hydroxydecanoyl-CoA hydro-lyase, EC 4.2.1.17, 4.2.1.74
   H2O + trans-dec-2-enoyl-CoA ⇌ (S)-3-hydroxydecanoyl-CoA  (intracellular)
   Genes: CpP54B96_0622

5. (S)-3-Hydroxydodecanoyl-CoA hydro-lyase, EC 4.2.1.17, 4.2.1.74
   H2O + trans-dodec-2-enoyl-CoA(4-) ⇌ (S)-3-hydroxylauroyl-CoA  (intracellular)
   Genes: CpP54B96_0622

6. primary_alcohol:NAD+ oxidoreductase, EC 1.1.1.1, 1.1.1.71
   H(+) + NADH(2-) + aldehyde ⇌ NAD(+) + a primary alcohol  (intracellular)
   Genes: CpP54B96_1922

7. (S)-3-Hydroxytetradecanoyl-CoA hydro-lyase, EC 4.2.1.17, 4.2.1.74
   H2O + trans-tetradec-2-enoyl-CoA ⇌ (S)-3-hydroxytetradecanoyl-CoA  (intracellular)
   Genes: CpP54B96_0622

8. (S)-3-Hydroxyhexadecanoyl-CoA hydro-lyase, EC 4.2.1.17, 4.2.1.74
   H2O + (E)-hexadec-2-enoyl-CoA ⇌ (S)-3-hydroxypalmitoyl-CoA  (intracellular)
   Genes: CpP54B96_0622

9. Palmitate:CoA ligase (AMP-forming), EC 6.2.1.12, 6.2.1.3
   diphosphate(3-) + AMP + palmitoyl-CoA ⇌ palmitate + CoA + ATP  (intracellular)
   Genes: CpP54B96_0260 or CpP54B96_1560

Subsystem: Fatty acid degradation